reactive oxygen species degradation in an organism or community that the file does not name
Subsystem of bin_019 (David-Lee86/min-com-choc), a genome-scale metabolic model of an organism or community that the file does not name. It holds 4 reactions and 6 genes.

- 2 glutathione + hydrogen peroxide → glutathione disulfide + 2 H2O in the cytosol. Glutathione:hydrogen-peroxide oxidoreductase, encoded by bin_019_contig19_93999_94625_-.
- 2 superoxide + 2 H+ → hydrogen peroxide + dioxygen in the cytosol. Superoxide:superoxide oxidoreductase, encoded by bin_019_contig25_170803_171420_+.
- 2 hydrogen peroxide → 2 H2O + dioxygen in the cytosol. hydrogen-peroxide:hydrogen-peroxide oxidoreductase, encoded by (bin_019_contig15_528812_529330_-) or (bin_019_contig15_527817_528749_-) or (bin_019_contig15_529342_530016_-) or (bin_019_contig15_62819_64294_-).
- hydrogen peroxide + Fe2+ → hydroxyl radical + OH- + Fe3+ in the cytosol. Fenton reaction, no gene assigned.